One subsystem of BC (cumbof/muODE), a genome-scale metabolic model of an organism or community that the file does not name: 8 reactions and 8 genes.

1. hydrogen-carbonate:L-glutamine amido-ligase (ADP-forming, carbamate-phosphorylating), EC 6.3.5.5
   H2O + 2 ATP + L-Glutamine + H2CO3 -> 2 H+ + 2 ADP + Phosphate + L-Glutamate + Carbamoylphosphate  (cytosol)
   Genes: (CP022412_2_1187 or CP022412_2_2811) and CP022412_2_2812

2. Acetyl-CoA:L-glutamate N-acetyltransferase, EC 2.3.1.1
   L-Glutamate + Acetyl-CoA -> H+ + CoA + N-Acetyl-L-glutamate  (cytosol)
   Genes: CP022412_2_1085

3. ATP:N-acetyl-L-glutamate 5-phosphotransferase, EC 2.7.2.8
   ATP + N-Acetyl-L-glutamate <-> ADP + n-acetylglutamyl-phosphate  (cytosol)
   Genes: CP022412_2_899

4. N-acetyl-L-glutamate-5-semialdehyde:NADP+ 5-oxidoreductase (phosphrylating), EC 1.2.1.38
   Phosphate + NADP + 2-Acetamido-5-oxopentanoate <-> H+ + NADPH + n-acetylglutamyl-phosphate  (cytosol)
   Genes: CP022412_2_1118

5. N2-Acetyl-L-ornithine:2-oxoglutarate aminotransferase, EC 2.6.1.11
   2-Oxoglutarate + N-Acetylornithine <-> L-Glutamate + 2-Acetamido-5-oxopentanoate  (cytosol)
   Genes: CP022412_2_1117

6. L-Citrulline:L-aspartate ligase (AMP-forming), EC 6.3.4.5
   ATP + L-Aspartate + Citrulline -> 2 H+ + AMP + PPi + L-Argininosuccinate  (cytosol)
   Genes: CP022412_2_1119

7. 2-(Nomega-L-arginino)succinate arginine-lyase (fumarate-forming), EC 4.3.2.1
   L-Argininosuccinate <-> Fumarate + L-Arginine  (cytosol)
   Genes: CP022412_2_1085

8. rxn07456, EC 6.3.5.5
   2 ATP + H2CO3 + NH3 -> 2 H+ + 2 ADP + Phosphate + Carbamoylphosphate  (cytosol)
   Genes: (CP022412_2_1187 or CP022412_2_2811) and CP022412_2_2812

Subsystem: L-arginine biosynthesis II (acetyl cycle)